# Sulfur cycle - Streptomyces sp. BRB040
KEGG pathway stbr01320
Organism: Streptomyces sp. BRB040 (Prokaryotes > Bacteria > Actinomycetota > Streptomyces)
Projected from a reference pathway through KEGG orthologs, so not all of it need apply to this organism.
Only part of this genome's gene assignments is listed here.
Class: Pathway map

Sulfur is one of the six most common chemical elements CHNOPS that constitute living organisms. This map shows a biogeochemical cycle of sulfur compounds and how different microorganisms are responsible for chemical transformations under different environments including atmospheric, hydrospheric and lithospheric environments. Details of chemical reactions and responsible enzymes are shown in map00920 for Sulfur metabolism. Here chemical transformations are represented by KEGG modules, including sulfur reduction from elemental sulfur to hydrogen sulfide by sulfur-reducing bacteria and archaea, sulfide oxidation from hydrogen sulfide to elemental sulfur by sulfur-oxidizing phototrophs, sulfur oxidataion from thiosulfate to sulfate by sulfur-oxidizing chemotrophs, dissimilatory sulfate reduction by sulfate-reducing bacteria and archaea, and assimilatory sulfate reduction by both prokaryotes and eukaryotes excluding animals.

## Assimilatory sulfate reduction, sulfate => H2S (module M00176, complete in this genome)
Step 1: Sulfate => Adenylyl sulfate. ATP + Sulfate <=> Diphosphate + Adenylyl sulfate (R00529, EC 2.7.7.4). Catalysed by sulfate adenylyltransferase subunit 2: cysD (ABDE16_07835), cysD (ABDE16_07850).
Step 2: Adenylyl sulfate => 3'-Phosphoadenylyl sulfate. ATP + Adenylyl sulfate <=> ADP + 3'-Phosphoadenylyl sulfate (R00509, EC 2.7.1.25). Catalysed by adenylylsulfate kinase: ABDE16_07825, ABDE16_10735.
Step 3: 3'-Phosphoadenylyl sulfate => Sulfite. Thioredoxin + 3'-Phosphoadenylyl sulfate <=> Thioredoxin disulfide + Sulfite + Adenosine 3',5'-bisphosphate (R02021, EC 1.8.4.8). Catalysed by phosphoadenosine phosphosulfate reductase: ABDE16_07820.
Step 4: Sulfite => Hydrogen sulfide. Reaction R00858 or R00859.

## Modules complete in this genome
Assimilatory sulfate reduction, sulfate => H2S (M00176)
